AGORA2 Staphylococcus aureus M1216: Heme synthesis
Organism: Staphylococcus aureus M1216
10 reactions and 10 genes.

reaction | equation | compartment | EC | gene rule | PMID
glutamate-1-semialdehyde aminotransferase | L-Glutamate 1-semialdehyde ⇌ 5-Amino-4-oxopentanoate | cytosol | 5.4.3.8 | U79_RS09440 or U79_RS10535 | -
Porphobilinogen Synthase | 2 5-Amino-4-oxopentanoate → 2 H2O + H+ + Porphobilinogen | cytosol | 4.2.1.24 | U79_RS09445 | -
Hydroxymethylbilane Synthase | H2O + 4 Porphobilinogen → Hydroxymethylbilane + 4 Ammonium | cytosol | 2.5.1.61, 4.3.1.8 | U79_RS09455 | -
Uroporphyrinogen-Iii Synthase | Hydroxymethylbilane → H2O + Uroporphyrinogen III | cytosol | 4.2.1.75 | U79_RS09450 | -
Uroporphyrinogen Decarboxylase (Uroporphyrinogen Iii) | 4 H+ + Uroporphyrinogen III → 4 CO2 + Coproporphyrinogen III | cytosol | 4.1.1.37 | U79_RS10230 | -
Coproporphyrinogen Oxidase (O2 Required) | Coproporphyrinogen III + 2 H+ + O2 → 2 CO2 + 2 H2O + Protoporphyrinogen IX | cytosol | 1.3.3.3 | U79_RS09060 | -
protoporphyrin hydrolase | 3 O2 + 2 Protoporphyrinogen IX → 6 H2O + 2 Protoporphyrin | cytosol | 1.3.3.4 | U79_RS10220 | -
Ferrochelatase, Cytosol | Fe2+ + Protoporphyrin → 2 H+ + Protoheme | cytosol | - | U79_RS10225 | -
Heme O synthase | Farnesyl diphosphate + H2O + Protoheme → Heme O + Diphosphate | cytosol | 2.5.1.- | U79_RS06540 | -
uroporphyrinogen decarboxylase (uroporphyrinogen I) | UroporphyrinogenI + 4 H+ → 4 CO2 + Coproporphyrinogen I | cytosol | 4.1.1.37 | U79_RS10230 | -

Genes: U79_RS09060, U79_RS10225, U79_RS09440, U79_RS10535, U79_RS06540, U79_RS09455, U79_RS09445, U79_RS10220, U79_RS09450, U79_RS10230